One subsystem of ecoli_but (nlarusstone/cf_fba), a genome-scale metabolic model of Escherichia coli str. K-12 substr. MG1655: 22 reactions and 33 genes.
The model file names no subsystems; reactions are grouped by the subsystem or pathway that their identifiers have in BiGG, VMH, KEGG or MetaCyc, so a group may be only a fragment of its pathway.

reaction | equation | compartment | EC | gene rule | PMID
enolase | D-Glycerate 2-phosphate <=> H2O + Phosphoenolpyruvate | cytoplasm | 4.2.1.11 | eno [b2779] | -
pyruvate kinase | ADP + H+ + Phosphoenolpyruvate => ATP + Pyruvate | cytoplasm | 2.7.1.40 | pykA [b1854] or pykF [b1676] | -
pyruvate dehydrogenase | CoA + NAD+ + Pyruvate => Acetyl-CoA + CO2 + NADH | cytoplasm | 1.2.1, 1.2.1.51, 1.2.4.1 | aceE [b0114] and aceF [b0115] and lpd [b0116] | -
phosphoenolpyruvate synthase | ATP + H2O + Pyruvate => AMP + 2 H+ + Phosphoenolpyruvate + Phosphate | cytoplasm | 2.7.9.2 | ppsA [b1702] | -
Glucose-1-phosphatase | D-Glucose 1-phosphate + H2O => D-Glucose + Phosphate | periplasm | 3.1.3.10 | agp [b1002] | -
phosphoglycerate mutase | D-Glycerate 2-phosphate <=> 3-Phospho-D-glycerate | cytoplasm | 5.4.2.1, 5.4.2.11, 5.4.2.12 | gpmM [b3612] or ytjC [b4395] or gpmA [b0755] | -
phosphoglycerate kinase | 3-Phospho-D-glycerate + ATP <=> 3-Phospho-D-glyceroyl phosphate + ADP | cytoplasm | 2.7.2.3 | pgk [b2926] | -
glyceraldehyde-3-phosphate dehydrogenase | Glyceraldehyde 3-phosphate + NAD+ + Phosphate <=> 3-Phospho-D-glyceroyl phosphate + H+ + NADH | cytoplasm | 1.2.1.12, 1.2.1.59 | gapA [b1779] | -
fructose 6-phosphate aldolase | D-Fructose 6-phosphate <=> Dihydroxyacetone + Glyceraldehyde 3-phosphate | cytoplasm | 4.1.2 | fsaA [b0825] or fsaB [b3946] | -
fructose-bisphosphate aldolase | D-Fructose 1,6-bisphosphate <=> Dihydroxyacetone phosphate + Glyceraldehyde 3-phosphate | cytoplasm | 4.1.2.13 | fbaB [b2097] or ydjI [b1773] or fbaA [b2925] | -
triose-phosphate isomerase | Dihydroxyacetone phosphate <=> Glyceraldehyde 3-phosphate | cytoplasm | 5.3.1.1 | tpiA [b3919] | -
fructose-bisphosphatase | D-Fructose 1,6-bisphosphate + H2O => D-Fructose 6-phosphate + Phosphate | cytoplasm | 3.1.3.11 | glpX [b3925] or fbp [b4232] or yggF [b2930] | -
phosphofructokinase | ATP + D-Fructose 6-phosphate => ADP + D-Fructose 1,6-bisphosphate + H+ | cytoplasm | 2.7.1.11 | pfkA [b3916] or pfkB [b1723] | -
glucose-6-phosphate isomerase | D-Glucose 6-phosphate <=> D-Fructose 6-phosphate | cytoplasm | 5.3.1.9 | pgi [b4025] | -
glucose-6-phosphate phosphatase | D-Glucose 6-phosphate + H2O => D-Glucose + Phosphate | cytoplasm | 3.1.3.58, 3.1.3.9 | ybiV [b0822] | -
hexokinase (D-glucose:ATP) | ATP + D-Glucose => ADP + D-Glucose 6-phosphate + H+ | cytoplasm | 2.7.1.1, 2.7.1.2 | glk [b2388] | -
1,4-alpha-glucan branching enzyme (glycogen -> bglycogen) | Glycogen => branching glycogen | cytoplasm | 2.4.1.18 | glgB [b3432] | -
glycogen phosphorylase | branching glycogen + Phosphate => D-Glucose 1-phosphate | cytoplasm | 2.4.1.1 | malP [b3417] or glgP [b3428] | -
glucose-1-phosphate adenylyltransferase | ATP + D-Glucose 1-phosphate + H+ => ADPglucose + Diphosphate | cytoplasm | 2.7.7.27 | glgC [b3430] | -
glycogen synthase (ADPGlc) | ADPglucose => ADP + Glycogen + H+ | cytoplasm | 2.4.1.21 | glgA [b3429] | -
glycogen phosphorylase | Glycogen + Phosphate => D-Glucose 1-phosphate | cytoplasm | - | glgP [b3428] or malP [b3417] | -
glycogen debranching enzyme (bglycogen -> glycogen) | branching glycogen => Glycogen | cytoplasm | 2.4.1.18 | glgX [b3431] | -

Genes: eno, fsaA, fsaB, fbaB, ydjI, fbaA, glpX, fbp, yggF, agp, ybiV, gapA, glgB, glgP, malP, glgA, glgX, glgC, glk, aceE, aceF, lpd, pfkA, pfkB, pgi, pgk, gpmM, ytjC, gpmA, ppsA, pykA, pykF, tpiA

Subsystem: Glycolysis / Gluconeogenesis